A KEGG organism pathway
Organism: Rhodobacter xanthinilyticus (Prokaryotes > Bacteria > Alphaproteobacteria > Rhodobacter) (part 2 of 2)
Projected from a reference pathway through KEGG orthologs, so not all of it need apply to this organism.

Further reactions
* trans,trans-Farnesyl diphosphate <=> di-trans,poly-cis-Undecaprenyl diphosphate. trans,trans-Farnesyl diphosphate + 8 Isopentenyl diphosphate <=> di-trans,poly-cis-Undecaprenyl diphosphate + 8 Diphosphate (R06447, EC 2.5.1.31). Catalysed by undecaprenyl diphosphate synthase: LPB142_08895.
* trans,trans-Farnesyl diphosphate <=> all-trans-Octaprenyl diphosphate. trans,trans-Farnesyl diphosphate + 5 Isopentenyl diphosphate <=> all-trans-Octaprenyl diphosphate + 5 Diphosphate (R09248, EC 2.5.1.90). Catalysed by octaprenyl-diphosphate synthase: LPB142_02880.
* Acyl-carrier protein + Malonyl-CoA <=> Malonyl-[acyl-carrier protein]. Malonyl-CoA + Acyl-carrier protein <=> CoA + Malonyl-[acyl-carrier protein] (R01626, EC 2.3.1.39). Catalysed by [acyl-carrier-protein] S-malonyltransferase: LPB142_07915.
* Acetyl-CoA <=> Malonyl-CoA. ATP + Acetyl-CoA + HCO3- <=> ADP + Orthophosphate + Malonyl-CoA (R00742, EC 6.4.1.2). Catalysed by acetyl-CoA carboxylase, biotin carboxylase subunit: LPB142_11575; acetyl-CoA carboxylase carboxyl transferase subunit alpha: LPB142_02975; acetyl-CoA carboxylase carboxyl transferase subunit beta: LPB142_01795; acetyl-CoA carboxylase biotin carboxyl carrier protein: LPB142_11570.
* Acetaldehyde <=> Acetate. Acetaldehyde + NAD+ + H2O <=> Acetate + NADH + H+ (R00710, EC 1.2.1.3). Catalysed by aldehyde dehydrogenase (NAD+): LPB142_02080, LPB142_03540, LPB142_07230, LPB142_07835.
* Acetate <=> Acetyl-CoA. ATP + Acetate + CoA <=> AMP + Diphosphate + Acetyl-CoA (R00235, EC 6.2.1.1). Catalysed by acetyl-CoA synthetase: LPB142_11705, LPB142_15305.
* cis-beta-D-Glucosyl-2-hydroxycinnamate <=> cis-2-Hydroxycinnamate. cis-beta-D-Glucosyl-2-hydroxycinnamate + H2O <=> cis-2-Hydroxycinnamate + D-Glucose (R04998, EC 3.2.1.21). Catalysed by beta-glucosidase: LPB142_09170.
* Acetaldehyde <=> Acetate. Acetaldehyde + NADP+ + H2O <=> Acetate + NADPH + H+ (R00711, EC 1.2.1.-). Catalysed by aldehyde dehydrogenase: LPB142_08865.
* Malonyl-CoA <=> Dodecanoyl-[acyl-carrier protein]. Malonyl-CoA + Acetyl-CoA <=> Dodecanoyl-[acyl-carrier protein] (R11671). Catalysed by 3-oxoacyl-[acyl-carrier protein] reductase: LPB142_00765, LPB142_07920, LPB142_11370; enoyl-[acyl-carrier protein] reductase I: LPB142_04570, LPB142_05320, LPB142_06660; [acyl-carrier-protein] S-malonyltransferase: LPB142_07915.
* L-Aspartate <=> Oxaloacetate. L-Aspartate + 2-Oxoglutarate <=> Oxaloacetate + L-Glutamate (R00355, EC 2.6.1.1). Catalysed by aspartate aminotransferase: LPB142_02495, LPB142_05265; aspartate aminotransferase: LPB142_16645.
* Oxaloacetate <=> Phosphoenolpyruvate. ATP + Oxaloacetate <=> ADP + Phosphoenolpyruvate + CO2 (R00341, EC 4.1.1.49). Catalysed by phosphoenolpyruvate carboxykinase (ATP): LPB142_14055.
* Pyruvate <=> Phosphoenolpyruvate. ATP + Pyruvate <=> ADP + Phosphoenolpyruvate (R00200, EC 2.7.1.40). Catalysed by pyruvate kinase: LPB142_03015, LPB142_04395.
* Pyruvate <=> Acetyl-CoA. Pyruvate + CoA + NAD+ <=> Acetyl-CoA + CO2 + NADH + H+ (R00209, EC 1.2.1.104). Catalysed by pyruvate dehydrogenase E1 component subunit alpha: LPB142_08050; pyruvate dehydrogenase E1 component subunit beta: LPB142_08045; dihydrolipoyl dehydrogenase: LPB142_03360, LPB142_10590; pyruvate dehydrogenase E2 component (dihydrolipoyllysine-residue acetyltransferase): LPB142_08040.
* Sinapyl alcohol <=> Syringyl lignin (R03919, EC 1.11.1.21). Catalysed by catalase-peroxidase: LPB142_12085.
* L-Tyrosine <=> 3-(4-Hydroxyphenyl)pyruvate. L-Tyrosine + 2-Oxoglutarate <=> 3-(4-Hydroxyphenyl)pyruvate + L-Glutamate (R00734, EC 2.6.1.1, 2.6.1.9). Catalysed by aspartate aminotransferase: LPB142_02495, LPB142_05265; aspartate aminotransferase: LPB142_16645; histidinol-phosphate aminotransferase: LPB142_05115, LPB142_15220.
* Coniferyl alcohol <=> Guaiacyl lignin (R02596, EC 1.11.1.21). Catalysed by catalase-peroxidase: LPB142_12085.
* 4-Coumaryl alcohol <=> p-Hydroxyphenyl lignin (R04007, EC 1.11.1.21). Catalysed by catalase-peroxidase: LPB142_12085.
* Dimethylallyl diphosphate <=> tRNA containing 6-isopentenyladenosine. Dimethylallyl diphosphate + tRNA adenine <=> Diphosphate + tRNA containing 6-isopentenyladenosine (R01122, EC 2.5.1.75). Catalysed by tRNA dimethylallyltransferase: LPB142_08880.
* Dimethylallyl diphosphate <=> 1-Hydroxy-2-methyl-2-butenyl 4-diphosphate. Dimethylallyl diphosphate + 2 Oxidized ferredoxin + H2O <=> 1-Hydroxy-2-methyl-2-butenyl 4-diphosphate + 2 Reduced ferredoxin + 2 H+ (R08210, EC 1.17.7.4). Catalysed by 4-hydroxy-3-methylbut-2-en-1-yl diphosphate reductase: LPB142_14160.
* Menaquinone <=> Menaquinol. Menaquinone + H+ + NADH <=> Menaquinol + NAD+ (R02964, EC 1.6.5.2). Catalysed by NAD(P)H dehydrogenase (quinone): LPB142_02155, LPB142_02160; NAD(P)H dehydrogenase (quinone): LPB142_05775.
* Isochorismate <=> Salicylate. Isochorismate <=> Salicylate + Pyruvate (R06602, EC 4.2.99.21). Catalysed by isochorismate pyruvate lyase: LPB142_04210.
* Phylloquinol <=> Phylloquinone. Phylloquinone + NADH + H+ <=> Phylloquinol + NAD+ (R03816, EC 1.6.5.2). Catalysed by NAD(P)H dehydrogenase (quinone): LPB142_02155, LPB142_02160; NAD(P)H dehydrogenase (quinone): LPB142_05775.
* 2-Oxoglutarate <=> Succinyl-CoA. 2-Oxoglutarate + CoA + NAD+ <=> Succinyl-CoA + CO2 + NADH + H+ (R08549, EC 1.2.1.105). Catalysed by 2-oxoglutarate dehydrogenase E1 component: LPB142_03370; dihydrolipoyl dehydrogenase: LPB142_03360, LPB142_10590; 2-oxoglutarate dehydrogenase E2 component (dihydrolipoamide succinyltransferase): LPB142_03365.
* L-Glutamate <=> 2-Oxoglutarate. 2 L-Glutamate + NADP+ <=> L-Glutamine + 2-Oxoglutarate + NADPH + H+ (R00114, EC 1.4.1.13). Catalysed by glutamate synthase (NADPH) large chain: LPB142_01370; glutamate synthase (NADPH) small chain: LPB142_01380.
* L-Glutamate <=> L-Glutamyl 5-phosphate. ATP + L-Glutamate <=> ADP + L-Glutamyl 5-phosphate (R00239, EC 2.7.2.11). Catalysed by glutamate 5-kinase: LPB142_10695.
* L-Glutamate <=> N-Acetyl-L-glutamate. Acetyl-CoA + L-Glutamate <=> CoA + N-Acetyl-L-glutamate (R00259, EC 2.3.1.1). Catalysed by glutamate N-acetyltransferase / amino-acid N-acetyltransferase: LPB142_01700.
* N-Acetyl-L-glutamate <=> N-Acetyl-L-glutamate 5-phosphate. ATP + N-Acetyl-L-glutamate <=> ADP + N-Acetyl-L-glutamate 5-phosphate (R02649, EC 2.7.2.8). Catalysed by acetylglutamate kinase: LPB142_13665.
* Uroporphyrinogen I <=> Coproporphyrinogen I. Uroporphyrinogen I <=> Coproporphyrinogen I + 4 CO2 (R04972, EC 4.1.1.37). Catalysed by uroporphyrinogen decarboxylase: LPB142_13620.
* Heme O <=> Heme A. Heme O + H2O + 2 Acceptor <=> Heme A + 2 Reduced acceptor (R07412, EC 1.17.99.9). Catalysed by heme a synthase: LPB142_10150.
* Heme <=> Biliverdin-IX-delta. Heme + 3 Reduced acceptor + 3 Oxygen <=> Biliverdin-IX-delta + CO + Fe2+ + 3 Acceptor + 3 H2O (R11816, EC 1.14.99.58). Catalysed by heme oxygenase (biliverdin-IX-beta and delta-forming): LPB142_11710.
* 3-Phospho-D-glycerate <=> 3-Phosphonooxypyruvate. 3-Phospho-D-glycerate + NAD+ <=> 3-Phosphonooxypyruvate + NADH + H+ (R01513, EC 1.1.1.95). Catalysed by D-3-phosphoglycerate dehydrogenase / 2-oxoglutarate reductase: LPB142_14320.
* L-Serine <=> Pyruvate. L-Serine <=> Pyruvate + Ammonia (R00220, EC 4.3.1.17, 4.3.1.19). Catalysed by L-serine dehydratase: LPB142_11260; threonine dehydratase: LPB142_01585.
* L-Serine <=> O-Phospho-L-serine. O-Phospho-L-serine + H2O <=> L-Serine + Orthophosphate (R00582, EC 3.1.3.3). Catalysed by phosphoserine phosphatase: LPB142_14310.
* O-Phospho-L-serine <=> 3-Phosphonooxypyruvate. O-Phospho-L-serine + 2-Oxoglutarate <=> 3-Phosphonooxypyruvate + L-Glutamate (R04173, EC 2.6.1.52). Catalysed by phosphoserine aminotransferase: LPB142_14315.
* L-Cystathionine <=> L-Homocysteine. L-Cystathionine + H2O <=> L-Homocysteine + Ammonia + Pyruvate (R01286, EC 4.4.1.13). Catalysed by cysteine-S-conjugate beta-lyase: LPB142_16710.
* L-Homocysteine <=> L-Methionine. 5-Methyltetrahydrofolate + L-Homocysteine <=> Tetrahydrofolate + L-Methionine (R00946, EC 2.1.1.13). Catalysed by 5-methyltetrahydrofolate--homocysteine methyltransferase: LPB142_06820, LPB142_10105.
* 2-(2'-Methylthio)ethylmalic acid <=> 3-(2'-Methylthio)ethylmalic acid (R08620, EC 4.2.1.170). Catalysed by 3-isopropylmalate/(R)-2-methylmalate dehydratase large subunit: LPB142_01240.
* 2-Oxo-5-methylthiopentanoic acid <=> Homomethionine. 2-Oxo-5-methylthiopentanoic acid + L-Amino acid <=> Homomethionine + 2-Oxo acid (R08622, EC 2.6.1.-). Catalysed by branched-chain amino acid aminotransferase: LPB142_14535, LPB142_14845.
* D-Glycerate <=> 2-Phospho-D-glycerate. D-Glycerate + ATP <=> 2-Phospho-D-glycerate + ADP (R08572, EC 2.7.1.165). Catalysed by glycerate 2-kinase: LPB142_11645.
* 2-Phospho-D-glycerate <=> Phosphoenolpyruvate. 2-Phospho-D-glycerate <=> Phosphoenolpyruvate + H2O (R00658, EC 4.2.1.11). Catalysed by enolase 1/2/3: LPB142_08105.
* 2-Phospho-D-glycerate <=> 3-Phospho-D-glycerate (R01518, EC 5.4.2.12). Catalysed by 2,3-bisphosphoglycerate-independent phosphoglycerate mutase: LPB142_01170.
* Ammonia <=> L-Glutamine. L-Glutamine + H2O <=> L-Glutamate + Ammonia (R00256, EC 3.5.1.2, 6.3.5.5). Catalysed by carbamoyl-phosphate synthase large subunit: LPB142_03945; carbamoyl-phosphate synthase small subunit: LPB142_12840; phosphoribosylformylglycinamidine synthase subunit PurQ / glutaminase: LPB142_06845.
* L-Proline <=> (S)-1-Pyrroline-5-carboxylate. L-Proline + NAD+ <=> (S)-1-Pyrroline-5-carboxylate + NADH + H+ (R01248, EC 1.5.1.2). Catalysed by pyrroline-5-carboxylate reductase: LPB142_04580.
* L-Proline <=> (S)-1-Pyrroline-5-carboxylate. L-Proline + NADP+ <=> (S)-1-Pyrroline-5-carboxylate + NADPH + H+ (R01251, EC 1.5.1.2). Catalysed by pyrroline-5-carboxylate reductase: LPB142_04580.
* L-Proline <=> (S)-1-Pyrroline-5-carboxylate. L-Proline + Quinone <=> (S)-1-Pyrroline-5-carboxylate + Hydroquinone (R01253, EC 1.5.5.2). Catalysed by RHH-type transcriptional regulator, proline utilization regulon repressor / proline dehydrogenase / delta 1-pyrroline-5-carboxylate dehydrogenase: LPB142_15420.
* ATP + Glycerol <=> ADP + sn-Glycerol 3-phosphate (R00847, EC 2.7.1.30). Catalysed by glycerol kinase: LPB142_00510, LPB142_17365.
* Links D-Glyceraldehyde and D-Glycerate. D-Glyceraldehyde + NAD+ + H2O <=> D-Glycerate + NADH + H+ (R01752, EC 1.2.1.3). Catalysed by aldehyde dehydrogenase (NAD+): LPB142_02080, LPB142_03540, LPB142_07230, LPB142_07835.
* CDP-diacylglycerol <=> Phosphatidylserine. CDP-diacylglycerol + L-Serine <=> CMP + Phosphatidylserine (R01800, EC 2.7.8.8). Catalysed by CDP-diacylglycerol---serine O-phosphatidyltransferase: LPB142_06910.
* Phosphatidylserine <=> Phosphatidylethanolamine. Phosphatidylserine <=> Phosphatidylethanolamine + CO2 (R02055, EC 4.1.1.65). Catalysed by phosphatidylserine decarboxylase: LPB142_06905.
* Phosphatidate <=> CDP-diacylglycerol. CTP + Phosphatidate <=> Diphosphate + CDP-diacylglycerol (R01799, EC 2.7.7.41). Catalysed by phosphatidate cytidylyltransferase: LPB142_08900.
* CDP-diacylglycerol <=> Phosphatidylcholine. CDP-diacylglycerol + Choline <=> CMP + Phosphatidylcholine (R05794, EC 2.7.8.24). Catalysed by phosphatidylcholine synthase: LPB142_13500.
* Phosphatidate <=> 1-Acyl-sn-glycerol 3-phosphate. Phosphatidate + CoA <=> 1-Acyl-sn-glycerol 3-phosphate + Acyl-CoA (R02241, EC 2.3.1.51). Catalysed by 1-acyl-sn-glycerol-3-phosphate acyltransferase: LPB142_02965.
* 1,2-Diacyl-sn-glycerol <=> Phosphatidate. ATP + 1,2-Diacyl-sn-glycerol <=> ADP + Phosphatidate (R02240, EC 2.7.1.107). Catalysed by diacylglycerol kinase (ATP): LPB142_13390.
* ADP <=> ATP. ATP + NDP <=> ADP + Nucleoside triphosphate (R00331, EC 2.7.4.6). Catalysed by nucleoside-diphosphate kinase: LPB142_08150.
* L-Glutamate 5-semialdehyde <=> L-Glutamyl 5-phosphate. L-Glutamate 5-semialdehyde + Orthophosphate + NADP+ <=> L-Glutamyl 5-phosphate + NADPH + H+ (R03313, EC 1.2.1.41). Catalysed by glutamate-5-semialdehyde dehydrogenase: LPB142_08420.
* N-Acetyl-L-glutamate 5-semialdehyde <=> N-Acetyl-L-glutamate 5-phosphate. N-Acetyl-L-glutamate 5-semialdehyde + Orthophosphate + NADP+ <=> N-Acetyl-L-glutamate 5-phosphate + NADPH + H+ (R03443, EC 1.2.1.38). Catalysed by N-acetyl-gamma-glutamyl-phosphate reductase: LPB142_03585.
* L-Ornithine <=> Putrescine. L-Ornithine <=> Putrescine + CO2 (R00670, EC 4.1.1.17). Catalysed by ornithine decarboxylase: LPB142_15200.
* sn-Glycerol 3-phosphate <=> Glycerone phosphate. sn-Glycerol 3-phosphate + FAD <=> Glycerone phosphate + FADH2 (R00848, EC 1.1.5.3). Catalysed by glycerol-3-phosphate dehydrogenase: LPB142_00545, LPB142_07560.
* sn-Glycerol 3-phosphate <=> 1-Acyl-sn-glycerol 3-phosphate. Acyl phosphate + sn-Glycerol 3-phosphate <=> 1-Acyl-sn-glycerol 3-phosphate + Orthophosphate (R12241, EC 2.3.1.275). Catalysed by acyl phosphate:glycerol-3-phosphate acyltransferase: LPB142_02760.
* D-Ribulose 5-phosphate <=> D-Xylulose 5-phosphate (R01529, EC 5.1.3.1). Catalysed by ribulose-phosphate 3-epimerase: LPB142_09300.
* 2-Polyprenyl-6-methoxyphenol <=> 2-Polyprenyl-6-methoxy-1,4-benzoquinone. 2-Polyprenyl-6-methoxyphenol + Oxygen <=> 2-Polyprenyl-6-methoxy-1,4-benzoquinone + H2O (R08773, EC 1.14.13.-). Catalysed by 2-octaprenyl-6-methoxyphenol hydroxylase: LPB142_02105, LPB142_12865.
* 2-Polyprenyl-6-methoxy-1,4-benzoquinone <=> 2-Polyprenyl-3-methyl-6-methoxy-1,4-benzoquinone. 2-Polyprenyl-6-methoxy-1,4-benzoquinone + S-Adenosyl-L-methionine <=> 2-Polyprenyl-3-methyl-6-methoxy-1,4-benzoquinone + S-Adenosyl-L-homocysteine (R08774). Catalysed by demethylmenaquinone methyltransferase / 2-methoxy-6-polyprenyl-1,4-benzoquinol methylase: LPB142_11835, LPB142_16775.
* D-Fructose 6-phosphate <=> D-Fructose 1,6-bisphosphate. ATP + D-Fructose 6-phosphate <=> ADP + D-Fructose 1,6-bisphosphate (R00756, EC 2.7.1.11). Catalysed by 6-phosphofructokinase 2: LPB142_04515.
* D-Fructose 1,6-bisphosphate <=> Glycerone phosphate + D-Glyceraldehyde 3-phosphate (R01068, EC 4.1.2.13). Catalysed by fructose-bisphosphate aldolase, class I: LPB142_08060.
* D-Glyceraldehyde 3-phosphate <=> Glycerone phosphate (R01015, EC 5.3.1.1). Catalysed by triosephosphate isomerase (TIM): LPB142_10255.
* D-Glyceraldehyde 3-phosphate <=> 3-Phospho-D-glyceroyl phosphate. D-Glyceraldehyde 3-phosphate + Orthophosphate + NAD+ <=> 3-Phospho-D-glyceroyl phosphate + NADH + H+ (R01061, EC 1.2.1.12). Catalysed by glyceraldehyde 3-phosphate dehydrogenase (phosphorylating): LPB142_06080, LPB142_10500, LPB142_10505.
* D-Glyceraldehyde 3-phosphate + D-Fructose 6-phosphate <=> D-Erythrose 4-phosphate + D-Xylulose 5-phosphate. D-Fructose 6-phosphate + D-Glyceraldehyde 3-phosphate <=> D-Erythrose 4-phosphate + D-Xylulose 5-phosphate (R01067, EC 2.2.1.1). Catalysed by transketolase: LPB142_10445.
* D-Glyceraldehyde 3-phosphate + Sedoheptulose 7-phosphate <=> D-Xylulose 5-phosphate + D-Ribose 5-phosphate. Sedoheptulose 7-phosphate + D-Glyceraldehyde 3-phosphate <=> D-Ribose 5-phosphate + D-Xylulose 5-phosphate (R01641, EC 2.2.1.1). Catalysed by transketolase: LPB142_10445.
* D-Ribose 5-phosphate <=> 5-Phospho-alpha-D-ribose 1-diphosphate. ATP + D-Ribose 5-phosphate <=> AMP + 5-Phospho-alpha-D-ribose 1-diphosphate (R01049, EC 2.7.6.1). Catalysed by ribose-phosphate pyrophosphokinase: LPB142_13310.
* D-Ribose 5-phosphate <=> D-Ribulose 5-phosphate (R01056, EC 5.3.1.6). Catalysed by ribose 5-phosphate isomerase A: LPB142_11265.
* D-Glyceraldehyde 3-phosphate + Sedoheptulose 7-phosphate <=> D-Erythrose 4-phosphate + D-Fructose 6-phosphate. Sedoheptulose 7-phosphate + D-Glyceraldehyde 3-phosphate <=> D-Erythrose 4-phosphate + D-Fructose 6-phosphate (R08575, EC 2.2.1.2). Catalysed by transaldolase: LPB142_13520.
* D-Fructose 6-phosphate <=> D-Fructose 1,6-bisphosphate. D-Fructose 1,6-bisphosphate + H2O <=> D-Fructose 6-phosphate + Orthophosphate (R00762, EC 3.1.3.11). Catalysed by fructose-1,6-bisphosphatase I: LPB142_09305; fructose-1,6-bisphosphatase II / sedoheptulose-1,7-bisphosphatase: LPB142_04125.
* NDP-2-amino-4-oxo-2,6-dideoxy-D-galactose <=> NDP-2-amino-2,6-dideoxy-D-galactose (R11433). Catalysed by NDP-hexose 4-ketoreductase: LPB142_14530.
* 2-Oxoadipate <=> Glutaryl-CoA. 2-Oxoadipate + CoA + NAD+ <=> Glutaryl-CoA + CO2 + NADH + H+ (R01933, EC 1.2.1.-). Catalysed by dihydrolipoyl dehydrogenase: LPB142_03360, LPB142_10590; 2-oxoglutarate dehydrogenase E2 component (dihydrolipoamide succinyltransferase): LPB142_03365.
* Glutaryl-CoA <=> Crotonoyl-CoA. Glutaryl-CoA + Electron-transferring flavoprotein <=> Crotonoyl-CoA + Reduced electron-transferring flavoprotein + CO2 (R02488, EC 1.3.8.6). Catalysed by glutaryl-CoA dehydrogenase: LPB142_00450.
* Indole <=> L-Tryptophan. L-Serine + Indole <=> L-Tryptophan + H2O (R00674, EC 4.2.1.20). Catalysed by tryptophan synthase alpha chain: LPB142_05405; tryptophan synthase beta chain: LPB142_12345.
* L-Arginine <=> Urea + L-Ornithine. L-Arginine + H2O <=> L-Ornithine + Urea (R00551, EC 3.5.3.1). Catalysed by arginase: LPB142_07460.
* L-Arginine <=> Agmatine. L-Arginine <=> Agmatine + CO2 (R00566, EC 4.1.1.19). Catalysed by arginine decarboxylase: LPB142_08770.
* Agmatine <=> Putrescine. Agmatine + H2O <=> Putrescine + Urea (R01157, EC 3.5.3.11). Catalysed by agmatinase: LPB142_08175.
* Propanoyl-CoA <=> (S)-Methylmalonyl-CoA. ATP + Propanoyl-CoA + HCO3- <=> ADP + Orthophosphate + (S)-Methylmalonyl-CoA (R01859, EC 6.4.1.3). Catalysed by propionyl-CoA carboxylase alpha subunit: LPB142_06230; propionyl-CoA carboxylase beta subunit: LPB142_06210.
* Prephenate <=> 3-(4-Hydroxyphenyl)pyruvate. Prephenate + NAD+ <=> 3-(4-Hydroxyphenyl)pyruvate + CO2 + NADH + H+ (R01728, EC 1.3.1.12). Catalysed by cyclohexadieny/prephenate dehydrogenase: LPB142_05120.
* Isocitrate <=> Oxalosuccinate. Isocitrate + NADP+ <=> Oxalosuccinate + NADPH + H+ (R01899, EC 1.1.1.42). Catalysed by isocitrate dehydrogenase: LPB142_04660, LPB142_09940.
* Oxalosuccinate <=> 2-Oxoglutarate. Oxalosuccinate <=> 2-Oxoglutarate + CO2 (R00268, EC 1.1.1.42). Catalysed by isocitrate dehydrogenase: LPB142_04660, LPB142_09940.
* (S)-Malate <=> Fumarate. (S)-Malate <=> Fumarate + H2O (R01082, EC 4.2.1.2). Catalysed by fumarate hydratase, class II: LPB142_08455.
* D-Glucose 1-phosphate <=> alpha-D-Glucose 6-phosphate (R00959, EC 5.4.2.2). Catalysed by phosphoglucomutase: LPB142_09310.
* alpha-D-Glucose 6-phosphate <=> beta-D-Glucose 6-phosphate (R02739, EC 5.3.1.9). Catalysed by glucose-6-phosphate isomerase: LPB142_06775.
* beta-D-Glucose 6-phosphate <=> D-Glucono-1,5-lactone 6-phosphate. beta-D-Glucose 6-phosphate + NADP+ <=> D-Glucono-1,5-lactone 6-phosphate + NADPH + H+ (R02736, EC 1.1.1.363, 1.1.1.49). Catalysed by glucose-6-phosphate 1-dehydrogenase: LPB142_06765.
* D-Glucono-1,5-lactone 6-phosphate <=> 6-Phospho-D-gluconate. D-Glucono-1,5-lactone 6-phosphate + H2O <=> 6-Phospho-D-gluconate (R02035, EC 3.1.1.31). Catalysed by 6-phosphogluconolactonase: LPB142_06770.
* beta-D-Glucose 6-phosphate <=> D-Glucono-1,5-lactone 6-phosphate. beta-D-Glucose 6-phosphate + NAD+ <=> D-Glucono-1,5-lactone 6-phosphate + NADH + H+ (R10907, EC 1.1.1.363). Catalysed by glucose-6-phosphate 1-dehydrogenase: LPB142_06765.
* alpha-D-Glucose 6-phosphate <=> beta-D-Fructose 6-phosphate (R02740, EC 5.3.1.9). Catalysed by glucose-6-phosphate isomerase: LPB142_06775.
* alpha-D-Glucose 6-phosphate <=> D-Fructose 6-phosphate (R13199, EC 5.3.1.9). Catalysed by glucose-6-phosphate isomerase: LPB142_06775.
* D-Glucose 1-phosphate <=> D-Glucose 6-phosphate (R08639, EC 5.4.2.2). Catalysed by phosphoglucomutase: LPB142_09310.
* D-Glucose 6-phosphate <=> D-Glucose. ATP + D-Glucose <=> ADP + D-Glucose 6-phosphate (R00299, EC 2.7.1.2). Catalysed by glucokinase: LPB142_09165.
* D-Glucose 6-phosphate <=> D-Fructose 6-phosphate (R00771, EC 5.3.1.9). Catalysed by glucose-6-phosphate isomerase: LPB142_06775.
* 1D-myo-Inositol 3-phosphate <=> myo-Inositol. 1D-myo-Inositol 3-phosphate + H2O <=> myo-Inositol + Orthophosphate (R01187, EC 3.1.3.25). Catalysed by myo-inositol-1(or 4)-monophosphatase: LPB142_00285, LPB142_15175.
* myo-Inositol <=> 2,4,6/3,5-Pentahydroxycyclohexanone. myo-Inositol + NAD+ <=> 2,4,6/3,5-Pentahydroxycyclohexanone + NADH + H+ (R01183, EC 1.1.1.18). Catalysed by myo-inositol 2-dehydrogenase / D-chiro-inositol 1-dehydrogenase: LPB142_00915.
* Starch <=> D-Glucose 1-phosphate. Starch + Orthophosphate <=> Amylose + D-Glucose 1-phosphate (R02111, EC 2.4.1.1). Catalysed by glycogen phosphorylase: LPB142_09335.
* L-Homoserine <=> O-Succinyl-L-homoserine. Succinyl-CoA + L-Homoserine <=> CoA + O-Succinyl-L-homoserine (R01777, EC 2.3.1.46). Catalysed by homoserine O-succinyltransferase/O-acetyltransferase: LPB142_09005.
* Succinate <=> Succinyl-CoA. ATP + Succinate + CoA <=> ADP + Orthophosphate + Succinyl-CoA (R00405, EC 6.2.1.5). Catalysed by succinyl-CoA synthetase alpha subunit: LPB142_03385; succinyl-CoA synthetase beta subunit: LPB142_03395.
* Succinate <=> Fumarate. Quinone + Succinate <=> Hydroquinone + Fumarate (R02164, EC 1.3.5.1). Catalysed by succinate dehydrogenase flavoprotein subunit: LPB142_03445; succinate dehydrogenase iron-sulfur subunit: LPB142_03455; succinate dehydrogenase cytochrome b subunit: LPB142_03435; succinate dehydrogenase membrane anchor subunit: LPB142_03440.
* Succinate <=> Succinyl-CoA. Succinyl-CoA + Acetate <=> Acetyl-CoA + Succinate (R10343, EC 2.8.3.18). Catalysed by succinyl-CoA:acetate CoA-transferase: LPB142_11190.
* L-Threonine <=> Glycine. L-Threonine <=> Glycine + Acetaldehyde (R00751, EC 4.1.2.48). Catalysed by threonine aldolase: LPB142_05255.
* L-Threonine <=> 2-Oxobutanoate. L-Threonine <=> 2-Oxobutanoate + Ammonia (R00996, EC 4.3.1.19). Catalysed by threonine dehydratase: LPB142_01585.
* Penicillin <=> 6-Aminopenicillanate. Penicillin + H2O <=> Carboxylate + 6-Aminopenicillanate (R02170, EC 3.5.1.11). Catalysed by penicillin G amidase: LPB142_09505.
* Fe-coproporphyrin III <=> Coproporphyrin III. Fe-coproporphyrin III + 2 H+ <=> Coproporphyrin III + Fe2+ (R11329, EC 4.99.1.9). Catalysed by protoporphyrin/coproporphyrin ferrochelatase: LPB142_01570.
* Aminofructose 6-phosphate <=> Iminoerythrose 4-phosphate. Aminofructose 6-phosphate + D-Ribose 5-phosphate <=> Iminoerythrose 4-phosphate + Sedoheptulose 7-phosphate (R06590, EC 2.2.1.1). Catalysed by transketolase: LPB142_10445.
* AMP <=> ADP. ATP + AMP <=> 2 ADP (R00127, EC 2.7.4.3). Catalysed by adenylate kinase: LPB142_11700, LPB142_13755.
* IMP <=> 1-(5'-Phosphoribosyl)-5-formamido-4-imidazolecarboxamide. IMP + H2O <=> 1-(5'-Phosphoribosyl)-5-formamido-4-imidazolecarboxamide (R01127, EC 3.5.4.10). Catalysed by phosphoribosylaminoimidazolecarboxamide formyltransferase / IMP cyclohydrolase: LPB142_02000.
* IMP <=> Xanthosine 5'-phosphate. IMP + NAD+ + H2O <=> Xanthosine 5'-phosphate + NADH + H+ (R01130, EC 1.1.1.205). Catalysed by IMP dehydrogenase: LPB142_09030.
* Xanthosine 5'-phosphate <=> Xanthine. Xanthosine 5'-phosphate + Diphosphate <=> Xanthine + 5-Phospho-alpha-D-ribose 1-diphosphate (R02142, EC 2.4.2.22, 2.4.2.8). Catalysed by hypoxanthine phosphoribosyltransferase: LPB142_09585; xanthine phosphoribosyltransferase: LPB142_06650.
* Xanthosine 5'-phosphate <=> Xanthosine. Xanthosine 5'-phosphate + H2O <=> Xanthosine + Orthophosphate (R02719, EC 3.1.3.5). Catalysed by 5'/3'-nucleotidase: LPB142_06560; 5'-nucleotidase / UDP-sugar diphosphatase: LPB142_11650.
* Xanthosine <=> Xanthine. Xanthosine + Orthophosphate <=> Xanthine + alpha-D-Ribose 1-phosphate (R02297, EC 2.4.2.1). Catalysed by purine-nucleoside phosphorylase: LPB142_14580.
* Sulfate <=> Adenylyl sulfate. ATP + Sulfate <=> Diphosphate + Adenylyl sulfate (R00529, EC 2.7.7.4). Catalysed by sulfate adenylyltransferase: LPB142_13275.
* N-Acetylornithine <=> L-Ornithine. N-Acetylornithine + H2O <=> Acetate + L-Ornithine (R00669, EC 3.5.1.16). Catalysed by acetylornithine deacetylase: LPB142_07365.
* Ethanol <=> Acetaldehyde. Ethanol + NAD+ <=> Acetaldehyde + NADH + H+ (R00754, EC 1.1.1.1). Catalysed by S-(hydroxymethyl)glutathione dehydrogenase / alcohol dehydrogenase: LPB142_04985.
* 5-Phosphoribosylamine <=> 5-Phospho-alpha-D-ribose 1-diphosphate. 5-Phosphoribosylamine + Diphosphate + L-Glutamate <=> L-Glutamine + 5-Phospho-alpha-D-ribose 1-diphosphate + H2O (R01072, EC 2.4.2.14). Catalysed by amidophosphoribosyltransferase: LPB142_10430.
* L-Leucine <=> 4-Methyl-2-oxopentanoate. L-Leucine + 2-Oxoglutarate <=> 4-Methyl-2-oxopentanoate + L-Glutamate (R01090, EC 2.6.1.42). Catalysed by branched-chain amino acid aminotransferase: LPB142_14535, LPB142_14845.
* alpha-D-Glucose <=> beta-D-Glucose (R01602, EC 5.1.3.3). Catalysed by aldose 1-epimerase: LPB142_05830.
* beta-D-Glucose <=> beta-D-Glucose 6-phosphate. ATP + beta-D-Glucose <=> ADP + beta-D-Glucose 6-phosphate (R01600, EC 2.7.1.2). Catalysed by glucokinase: LPB142_09165.
* Apo-[acyl-carrier protein] <=> Acyl-carrier protein. CoA + Apo-[acyl-carrier protein] <=> Adenosine 3',5'-bisphosphate + Acyl-carrier protein (R01625, EC 2.7.8.7). Catalysed by holo-[acyl-carrier protein] synthase: LPB142_14125.
* alpha-D-Glucose <=> alpha-D-Glucose 6-phosphate. ATP + alpha-D-Glucose <=> ADP + alpha-D-Glucose 6-phosphate (R01786, EC 2.7.1.2). Catalysed by glucokinase: LPB142_09165.
* (S)-3-Hydroxybutanoyl-CoA <=> Acetoacetyl-CoA. (S)-3-Hydroxybutanoyl-CoA + NAD+ <=> Acetoacetyl-CoA + NADH + H+ (R01975, EC 1.1.1.35). Catalysed by 3-hydroxyacyl-CoA dehydrogenase / enoyl-CoA hydratase / 3-hydroxybutyryl-CoA epimerase: LPB142_03750.
* N-Acetylornithine <=> N-Acetyl-L-glutamate 5-semialdehyde. N-Acetylornithine + 2-Oxoglutarate <=> N-Acetyl-L-glutamate 5-semialdehyde + L-Glutamate (R02283, EC 2.6.1.11). Catalysed by acetylornithine/N-succinyldiaminopimelate aminotransferase: LPB142_03130.
* Prunasin <=> Mandelonitrile. Prunasin + H2O <=> Mandelonitrile + D-Glucose (R02558, EC 3.2.1.21). Catalysed by beta-glucosidase: LPB142_09170.
* (R,R)-Butane-2,3-diol <=> (R)-Acetoin. (R,R)-Butane-2,3-diol + NAD+ <=> (R)-Acetoin + NADH + H+ (R02946, EC 1.1.1.4). Catalysed by (R,R)-butanediol dehydrogenase / meso-butanediol dehydrogenase / diacetyl reductase: LPB142_03260.
* Prunasin <=> Amygdalin. Prunasin + D-Glucose <=> Amygdalin + H2O (R02985, EC 3.2.1.21). Catalysed by beta-glucosidase: LPB142_09170.
* (S)-3-Hydroxybutanoyl-CoA <=> Crotonoyl-CoA. (S)-3-Hydroxybutanoyl-CoA <=> Crotonoyl-CoA + H2O (R03026, EC 4.2.1.150, 4.2.1.17). Catalysed by short-chain-enoyl-CoA hydratase: LPB142_16785; 3-hydroxyacyl-CoA dehydrogenase / enoyl-CoA hydratase / 3-hydroxybutyryl-CoA epimerase: LPB142_03750.
* 5-Phosphoribosylamine <=> 5'-Phosphoribosylglycinamide. ATP + 5-Phosphoribosylamine + Glycine <=> ADP + Orthophosphate + 5'-Phosphoribosylglycinamide (R04144, EC 6.3.4.13). Catalysed by phosphoribosylamine---glycine ligase: LPB142_11255.
* 5'-Phosphoribosylglycinamide <=> 5'-Phosphoribosyl-N-formylglycinamide. 10-Formyltetrahydrofolate + 5'-Phosphoribosylglycinamide <=> Tetrahydrofolate + 5'-Phosphoribosyl-N-formylglycinamide (R04325, EC 2.1.2.2). Catalysed by phosphoribosylglycinamide formyltransferase 1: LPB142_05965.
* 5'-Phosphoribosyl-N-formylglycinamide <=> 2-(Formamido)-N1-(5'-phosphoribosyl)acetamidine. ATP + 5'-Phosphoribosyl-N-formylglycinamide + L-Glutamine + H2O <=> ADP + Orthophosphate + 2-(Formamido)-N1-(5'-phosphoribosyl)acetamidine + L-Glutamate (R04463, EC 6.3.5.3). Catalysed by phosphoribosylformylglycinamidine synthase subunit PurS: LPB142_06840; phosphoribosylformylglycinamidine synthase subunit PurQ / glutaminase: LPB142_06845; phosphoribosylformylglycinamidine synthase subunit PurL: LPB142_03565.
* 2-(Formamido)-N1-(5'-phosphoribosyl)acetamidine <=> Aminoimidazole ribotide. ATP + 2-(Formamido)-N1-(5'-phosphoribosyl)acetamidine <=> ADP + Orthophosphate + Aminoimidazole ribotide (R04208, EC 6.3.3.1). Catalysed by phosphoribosylformylglycinamidine cyclo-ligase: LPB142_05960.
* Aminoimidazole ribotide <=> 5-Carboxyamino-1-(5-phospho-D-ribosyl)imidazole. ATP + Aminoimidazole ribotide + HCO3- <=> ADP + Orthophosphate + 5-Carboxyamino-1-(5-phospho-D-ribosyl)imidazole (R07404, EC 6.3.4.18). Catalysed by 5-(carboxyamino)imidazole ribonucleotide synthase: LPB142_13300.
* 5-Carboxyamino-1-(5-phospho-D-ribosyl)imidazole <=> 1-(5-Phospho-D-ribosyl)-5-amino-4-imidazolecarboxylate (R07405, EC 5.4.99.18). Catalysed by 5-(carboxyamino)imidazole ribonucleotide mutase: LPB142_13295.
* 1-(5-Phospho-D-ribosyl)-5-amino-4-imidazolecarboxylate <=> 1-(5'-Phosphoribosyl)-5-amino-4-(N-succinocarboxamide)-imidazole. ATP + 1-(5-Phospho-D-ribosyl)-5-amino-4-imidazolecarboxylate + L-Aspartate <=> ADP + Orthophosphate + 1-(5'-Phosphoribosyl)-5-amino-4-(N-succinocarboxamide)-imidazole (R04591, EC 6.3.2.6). Catalysed by phosphoribosylaminoimidazole-succinocarboxamide synthase: LPB142_06835.
* 1-(5'-Phosphoribosyl)-5-amino-4-(N-succinocarboxamide)-imidazole <=> 1-(5'-Phosphoribosyl)-5-amino-4-imidazolecarboxamide. 1-(5'-Phosphoribosyl)-5-amino-4-(N-succinocarboxamide)-imidazole <=> Fumarate + 1-(5'-Phosphoribosyl)-5-amino-4-imidazolecarboxamide (R04559, EC 4.3.2.2). Catalysed by adenylosuccinate lyase: LPB142_10490.
* 1-(5'-Phosphoribosyl)-5-amino-4-imidazolecarboxamide <=> 1-(5'-Phosphoribosyl)-5-formamido-4-imidazolecarboxamide. 10-Formyltetrahydrofolate + 1-(5'-Phosphoribosyl)-5-amino-4-imidazolecarboxamide <=> Tetrahydrofolate + 1-(5'-Phosphoribosyl)-5-formamido-4-imidazolecarboxamide (R04560, EC 2.1.2.3). Catalysed by phosphoribosylaminoimidazolecarboxamide formyltransferase / IMP cyclohydrolase: LPB142_02000.
* (2S,3S)-3-Hydroxy-2-methylbutanoyl-CoA <=> 2-Methylacetoacetyl-CoA. (2S,3S)-3-Hydroxy-2-methylbutanoyl-CoA + NAD+ <=> 2-Methylacetoacetyl-CoA + NADH + H+ (R04203, EC 1.1.1.35). Catalysed by 3-hydroxyacyl-CoA dehydrogenase / enoyl-CoA hydratase / 3-hydroxybutyryl-CoA epimerase: LPB142_03750.
* (2S,3S)-3-Hydroxy-2-methylbutanoyl-CoA <=> 2-Methylbut-2-enoyl-CoA. (2S,3S)-3-Hydroxy-2-methylbutanoyl-CoA <=> 2-Methylbut-2-enoyl-CoA + H2O (R04204, EC 4.2.1.17). Catalysed by 3-hydroxyacyl-CoA dehydrogenase / enoyl-CoA hydratase / 3-hydroxybutyryl-CoA epimerase: LPB142_03750.
* 2-Octaprenyl-6-methoxy-1,4-benzoquinone <=> 2-Octaprenyl-3-methyl-6-methoxy-1,4-benzoquinone. 2-Octaprenyl-6-methoxy-1,4-benzoquinone + S-Adenosyl-L-methionine <=> 2-Octaprenyl-3-methyl-6-methoxy-1,4-benzoquinone + S-Adenosyl-L-homocysteine (R04990). Catalysed by demethylmenaquinone methyltransferase / 2-methoxy-6-polyprenyl-1,4-benzoquinol methylase: LPB142_11835, LPB142_16775.
* Ethanol <=> Acetaldehyde. Ethanol + 2 Ferricytochrome c <=> 2 Ferrocytochrome c + Acetaldehyde + 2 H+ (R05198, EC 1.1.2.8). Catalysed by alcohol dehydrogenase (cytochrome c): LPB142_05060.
* 2-Octaprenyl-3-methyl-5-hydroxy-6-methoxy-1,4-benzoquinone <=> Ubiquinone-8. 2-Octaprenyl-3-methyl-5-hydroxy-6-methoxy-1,4-benzoquinone + S-Adenosyl-L-methionine <=> Ubiquinone-8 + S-Adenosyl-L-homocysteine (R05614, EC 2.1.1.64). Catalysed by 2-polyprenyl-6-hydroxyphenyl methylase / 3-demethylubiquinone-9 3-methyltransferase: LPB142_01665.
* meso-2,3-Butanediol <=> (S)-Acetoin. meso-2,3-Butanediol + NAD+ <=> (S)-Acetoin + NADH + H+ (R10504, EC 1.1.1.-). Catalysed by (R,R)-butanediol dehydrogenase / meso-butanediol dehydrogenase / diacetyl reductase: LPB142_03260.
* Dihydro-heme d1 <=> Heme d1. Dihydro-heme d1 + Acceptor <=> Heme d1 + Reduced acceptor (R12698). Catalysed by dihydro-heme d1 dehydrogenase: LPB142_12485.
* UDP-glucose <=> D-Glucose 1-phosphate. UTP + D-Glucose 1-phosphate <=> Diphosphate + UDP-glucose (R00289, EC 2.7.7.9). Catalysed by UTP--glucose-1-phosphate uridylyltransferase: LPB142_01460.
* D-Fructose <=> D-Fructose 6-phosphate. ATP + D-Fructose <=> ADP + D-Fructose 6-phosphate (R00760, EC 2.7.1.4). Catalysed by fructokinase: LPB142_03220.
* Sucrose <=> D-Fructose. Sucrose + H2O <=> D-Fructose + D-Glucose (R00801, EC 3.2.1.20). Catalysed by alpha-glucosidase: LPB142_09195, LPB142_09340.
* UDP-glucose <=> alpha,alpha'-Trehalose 6-phosphate. UDP-glucose + alpha-D-Glucose 6-phosphate <=> UDP + alpha,alpha'-Trehalose 6-phosphate (R02737, EC 2.4.1.15). Catalysed by trehalose 6-phosphate synthase: LPB142_01560.
* alpha,alpha'-Trehalose 6-phosphate <=> alpha,alpha-Trehalose. alpha,alpha'-Trehalose 6-phosphate + H2O <=> alpha,alpha-Trehalose + Orthophosphate (R02778, EC 3.1.3.12). Catalysed by trehalose 6-phosphate phosphatase: LPB142_01565.
* Prephytoene diphosphate <=> all-trans-Phytoene + Diphosphate (R07270, EC 2.5.1.32). Catalysed by 15-cis-phytoene synthase: LPB142_09110.
* Enzyme N6-(dihydrolipoyl)lysine + NAD+ <=> Enzyme N6-(lipoyl)lysine + NADH + H+ (R07618, EC 1.8.1.4). Catalysed by dihydrolipoyl dehydrogenase: LPB142_03360, LPB142_10590.

Other genes on the map
* LPB142_12975: pyruvate, phosphate dikinase [K01006; EC 2.7.9.1]
* LPB142_10750: phosphate acyltransferase [K03621; EC 2.3.1.274]
* LPB142_05865: hypothetical protein [K21162]
* LPB142_00695: sterol-binding protein [K24843]

This pathway is Biosynthesis of secondary metabolites - Rhodobacter xanthinilyticus.
KEGG pathway rhp01110

Modules complete in this genome
* Valine/isoleucine biosynthesis, pyruvate => valine / 2-oxobutanoate => isoleucine (M00019)
* Cysteine biosynthesis, serine => cysteine (M00021)
* Shikimate pathway, phosphoenolpyruvate + erythrose-4P => chorismate (M00022)
* Tryptophan biosynthesis, chorismate => tryptophan (M00023)
* C10-C20 isoprenoid biosynthesis, bacteria (M00364)
* C5 isoprenoid biosynthesis, non-mevalonate pathway (M00096)
* Leucine biosynthesis, 2-oxoisovalerate => 2-oxoisocaproate (M00432)
* dTDP-L-Rha biosynthesis, Glc-1P => dTDP-L-Rha (M00793)
